Folate Metabolism in an organism or community that the file does not name
Subsystem of iCTH669 (Wheaties91/ctherm_tsacch_coculture), a genome-scale metabolic model of an organism or community that the file does not name. It holds 8 reactions and 7 genes.
The model file names no subsystems; reactions are grouped by the subsystem or pathway that their identifiers have in BiGG, VMH, KEGG or MetaCyc, so a group may be only a fragment of its pathway.

1. Tetrahydrofolate:L-glutamate gamma-ligase (ADP-forming), EC 6.3.2.17
   ATP_c + L Glutamate c + Tetrahydrofolate_c -> ADP_c + H plus c + Phosphate_c + THF L glutamate c  (cytosol)
   Genes: GenBank_FolC_bifunctional_protein_Clo1313_0864

2. Methenyltetrahydrofolate cyclohydrolase, EC 3.5.4.9
   10 Formyltetrahydrofolate c + H plus c -> H2O_c + 5 10 Methenyltetrahydrofolate c  (cytosol)
   Genes: GenBank_Methylenetetrahydrofolate_dehydrogenase_NADP+_Clo1313_1120

3. Alkaline phosphatase Dihydroneopterin, EC 3.1.3.1
   7 8 Dihydroneopterin 3 triphosphate c + 3 H2O_c -> Dihydroneopterin_c + 2 H plus c + 3 Phosphate_c  (cytosol)

4. Glycolaldehyde dehydrogenase, EC 1.2.1.21
   Glycolaldehyde_c + H2O_c + NAD_c -> Glycolate_c + 2 H plus c + NADH_c  (cytosol)

5. Methylenetetrahydrofolate dehydrogenase (NADP), EC 1.5.1.5
   5 10 Methylenetetrahydrofolate c + NADP_c <-> 5 10 Methenyltetrahydrofolate c + NADPH_c  (cytosol)
   Genes: GenBank_Methylenetetrahydrofolate_dehydrogenase_NADP+_Clo1313_1120

6. Formate-tetrahydrofolate ligase, EC 6.3.4.3
   ATP_c + Formate_c + Tetrahydrofolate_c -> 10 Formyltetrahydrofolate c + ADP_c + Phosphate_c  (cytosol)
   Genes: GenBank_Formate____tetrahydrofolate_ligase_Clo1313_0030

7. Dihydrofolate:NADP+ oxidoreductase One carbon pool by folate / Folate biosynthesis EC:1.5.1.3
   Dihydrofolate_c + NADP_c -> Folate_c + H plus c + NADPH_c  (cytosol)
   Genes: GenBank_dihydrofolate_reductase_region_Clo1313_1031

8. Glycine Cleavage System, EC 1.4.4.2, 1.8.1.4, 2.1.2.10
   NAD_c + Glycine_c + Tetrahydrofolate_c -> NADH_c + CO2_c + NH3_c + 5 10 Methylenetetrahydrofolate c  (cytosol)
   Genes: cold_shock_DNA_binding_domain_protein_Clo1313_2545 or GenBank_tryptophan_synthase,_beta_subunit_Clo1313_0836 or GenBank_Glycine_hydroxymethyltransferase_Clo1313_1155